unsaturated, even numbered fatty acid beta-oxidation in Arabidopsis thaliana
Subsystem of Published model AraGEM, a genome-scale metabolic model of Arabidopsis thaliana. It holds 1 reaction and 4 genes.
The model file names no subsystems; reactions are grouped by the subsystem or pathway that their identifiers have in BiGG, VMH, KEGG or MetaCyc, so a group may be only a fragment of its pathway.

reaction | equation | compartment | EC | gene rule | PMID
R05595_c: enoyl-CoA hydratase/isomerase family protein | Crotonoyl-CoA + H2O_c → 3-Hydroxybutanoyl-CoA | cytosol | - | MFP2 [AT3G06860] or ECHIA [AT4G16210] or AT4G16800 or AIM1 [AT4G29010] | -

Genes: MFP2, ECHIA, AT4G16800, AIM1